# Degradation of aromatic compounds - Paraburkholderia megapolitana
KEGG pathway pmeg01220
Organism: Paraburkholderia megapolitana (Prokaryotes > Bacteria > Betaproteobacteria > Paraburkholderia)
Projected from a reference pathway through KEGG orthologs, so not all of it need apply to this organism.
Class: Pathway map

[Homoprotocatechuate degradation, homoprotocatechuate => 2-oxohept-3-enedioate (module M00533, complete in this genome)]
Step 1: 3,4-Dihydroxyphenylacetate => 2-Hydroxy-5-carboxymethylmuconate semialdehyde. 3,4-Dihydroxyphenylacetate + Oxygen <=> 2-Hydroxy-5-carboxymethylmuconate semialdehyde (R03303, EC 1.13.11.15). Catalysed by 3,4-dihydroxyphenylacetate 2,3-dioxygenase: hpaD (FNZ07_23050).
Step 2: 2-Hydroxy-5-carboxymethylmuconate semialdehyde => 5-Carboxymethyl-2-hydroxymuconate. 2-Hydroxy-5-carboxymethylmuconate semialdehyde + NAD+ + H2O <=> 5-Carboxymethyl-2-hydroxymuconate + NADH + H+ (R04418, EC 1.2.1.60). Catalysed by 5-carboxymethyl-2-hydroxymuconic-semialdehyde dehydrogenase: hpaE (FNZ07_23055).
Step 3: 5-Carboxymethyl-2-hydroxymuconate <=> 5-Carboxy-2-oxohept-3-enedioate (R04379, EC 5.3.3.10). Catalysed by 5-carboxymethyl-2-hydroxymuconate isomerase: FNZ07_23045.
Step 4: 5-Carboxy-2-oxohept-3-enedioate => 2-Hydroxyhepta-2,4-dienedioate. 5-Carboxy-2-oxohept-3-enedioate <=> 2-Hydroxyhepta-2,4-dienedioate + CO2 (R04380, EC 4.1.1.68). Catalysed by 5-oxopent-3-ene-1,2,5-tricarboxylate decarboxylase / 2-hydroxyhepta-2,4-diene-1,7-dioate isomerase: FNZ07_23060, FNZ07_23065.
Step 5: 2-Hydroxyhepta-2,4-dienedioate => 2-Oxohept-3-enedioate. 2-Oxohept-3-enedioate <=> 2-Hydroxyhepta-2,4-dienedioate (R04134, EC 5.3.3.-). Catalysed by 5-oxopent-3-ene-1,2,5-tricarboxylate decarboxylase / 2-hydroxyhepta-2,4-diene-1,7-dioate isomerase: FNZ07_23060, FNZ07_23065.

[Catechol meta-cleavage, catechol => acetyl-CoA / 4-methylcatechol => propanoyl-CoA (module M00569, partly present)]
Step 1: Catechol => 2-Hydroxymuconate semialdehyde. Catechol + Oxygen <=> 2-Hydroxymuconate semialdehyde (R00816, EC 1.13.11.2). Catalysed by catechol 2,3-dioxygenase: FNZ07_12195, FNZ07_18415.
Step 2: 2-Hydroxymuconate semialdehyde => 2-Hydroxymuconate. Reaction R02762. No gene is listed for this step.
Step 3: 2-Hydroxymuconate <=> gamma-Oxalocrotonate (R03966, EC 5.3.2.6). Catalysed by 4-oxalocrotonate tautomerase: FNZ07_09615, FNZ07_23335.
Step 4: gamma-Oxalocrotonate => 2-Hydroxy-2,4-pentadienoate. Reaction R02602. No gene is listed for this step.
Step 5: 2-Hydroxy-2,4-pentadienoate => 4-Hydroxy-2-oxopentanoate. 2-Hydroxy-2,4-pentadienoate + H2O <=> 4-Hydroxy-2-oxopentanoate (R02601, EC 4.2.1.80). Catalysed by 2-keto-4-pentenoate hydratase: FNZ07_05485, FNZ07_23980; 2-oxopent-4-enoate/cis-2-oxohex-4-enoate hydratase: dmpE (FNZ07_21165).
Step 6: 4-Hydroxy-2-oxopentanoate => Pyruvate + Acetaldehyde. Acetaldehyde + Pyruvate <=> 4-Hydroxy-2-oxopentanoate (R00750, EC 4.1.3.39). Catalysed by 4-hydroxy-2-oxovalerate/4-hydroxy-2-oxohexanoate aldolase: dmpG (FNZ07_21155).
Step 7: Acetaldehyde => Acetyl-CoA. Acetaldehyde + CoA + NAD+ <=> Acetyl-CoA + NADH + H+ (R00228, EC 1.2.1.10). Catalysed by acetaldehyde/propanal dehydrogenase: FNZ07_21160.
Step 8: New starting compound: 4-Methylcatechol => 2-Hydroxy-5-methyl-cis,cis-muconic semialdehyde. 4-Methylcatechol + Oxygen <=> 2-Hydroxy-5-methyl-cis,cis-muconic semialdehyde (R05295, EC 1.13.11.2). Catalysed by catechol 2,3-dioxygenase: FNZ07_12195, FNZ07_18415.
Step 9: 2-Hydroxy-5-methyl-cis,cis-muconic semialdehyde => 2-Hydroxy-5-methyl-cis,cis-muconate. Reaction R05353. No gene is listed for this step.
Step 10: 2-Hydroxy-5-methyl-cis,cis-muconate <=> 2-Oxo-5-methyl-cis-muconate (R05389, EC 5.3.2.6). Catalysed by 4-oxalocrotonate tautomerase: FNZ07_09615, FNZ07_23335.
Step 11: 2-Oxo-5-methyl-cis-muconate => 2-Hydroxy-cis-hex-2,4-dienoate. Reaction R05374. No gene is listed for this step.
Step 12: 2-Hydroxy-cis-hex-2,4-dienoate => 4-Hydroxy-2-oxohexanoic acid. 2-Hydroxy-cis-hex-2,4-dienoate + H2O <=> 4-Hydroxy-2-oxohexanoic acid (R05864, EC 4.2.1.132). Catalysed by 2-oxopent-4-enoate/cis-2-oxohex-4-enoate hydratase: dmpE.
Step 13: 4-Hydroxy-2-oxohexanoic acid => Pyruvate + Propanal. Propanal + Pyruvate <=> 4-Hydroxy-2-oxohexanoic acid (R05298, EC 4.1.3.43). Catalysed by 4-hydroxy-2-oxovalerate/4-hydroxy-2-oxohexanoate aldolase: dmpG.
Step 14: Propanal => Propanoyl-CoA. Propanal + NAD+ + CoA <=> Propanoyl-CoA + NADH + H+ (R09097, EC 1.2.1.87). Catalysed by acetaldehyde/propanal dehydrogenase: FNZ07_21160.

[Further reactions]
- trans-Cinnamate => cis-3-(3-Carboxyethenyl)-3,5-cyclohexadiene-1,2-diol. trans-Cinnamate + Oxygen + NADH + H+ <=> cis-3-(3-Carboxyethenyl)-3,5-cyclohexadiene-1,2-diol + NAD+ (R06783, EC 1.14.12.19). Catalysed by 3-phenylpropionate/trans-cinnamate dioxygenase ferredoxin reductase component: FNZ07_31960.
- trans-3-Hydroxycinnamate => trans-2,3-Dihydroxycinnamate. trans-3-Hydroxycinnamate + Oxygen + NADH + H+ <=> trans-2,3-Dihydroxycinnamate + H2O + NAD+ (R06787, EC 1.14.13.127). Catalysed by 3-(3-hydroxy-phenyl)propionate hydroxylase: FNZ07_03340.
- p-Tolualdehyde => Toluate. p-Tolualdehyde + NADP+ + H2O <=> Toluate + NADPH + H+ (R05289, EC 1.2.1.28). Catalysed by benzaldehyde dehydrogenase (NAD): FNZ07_01895, FNZ07_08835.
- 2-Methylbenzaldehyde => o-Toluate. 2-Methylbenzaldehyde + NADP+ + H2O <=> o-Toluate + NADPH + H+ (R05663, EC 1.2.1.28). Catalysed by benzaldehyde dehydrogenase (NAD): FNZ07_01895, FNZ07_08835.
- 3-Methylbenzaldehyde => m-Methylbenzoate. 3-Methylbenzaldehyde + NADP+ + H2O <=> m-Methylbenzoate + NADPH + H+ (R05664, EC 1.2.1.28). Catalysed by benzaldehyde dehydrogenase (NAD): FNZ07_01895, FNZ07_08835.
- Naphthalene => cis-1,2-Dihydronaphthalene-1,2-diol. Naphthalene + Oxygen + NADH + H+ <=> cis-1,2-Dihydronaphthalene-1,2-diol + NAD+ (R02968, EC 1.14.12.12). Catalysed by naphthalene 1,2-dioxygenase ferredoxin component: FNZ07_23535, FNZ07_29065.
- 2-Oxo-2,3-dihydrofuran-5-acetate => 3-Oxoadipate. 2-Oxo-2,3-dihydrofuran-5-acetate + H2O <=> 3-Oxoadipate (R02991, EC 3.1.1.24). Catalysed by 3-oxoadipate enol-lactonase: pcaD (FNZ07_07635), FNZ07_11035.
- Benzaldehyde => Benzoate. Benzaldehyde + NAD+ + H2O <=> Benzoate + NADH + H+ (R01419, EC 1.2.1.28). Catalysed by benzaldehyde dehydrogenase (NAD): FNZ07_01895, FNZ07_08835.
- 3,4-Dihydroxybenzoate => 3-Carboxy-cis,cis-muconate. 3,4-Dihydroxybenzoate + Oxygen <=> 3-Carboxy-cis,cis-muconate (R01631, EC 1.13.11.3). Catalysed by protocatechuate 3,4-dioxygenase, alpha subunit: pcaG (FNZ07_02555); protocatechuate 3,4-dioxygenase, beta subunit: pcaH (FNZ07_02550).
- 3-Carboxy-cis,cis-muconate => 2-Carboxy-2,5-dihydro-5-oxofuran-2-acetate. 2-Carboxy-2,5-dihydro-5-oxofuran-2-acetate <=> 3-Carboxy-cis,cis-muconate (R03307, EC 5.5.1.2). Catalysed by 3-carboxy-cis,cis-muconate cycloisomerase: FNZ07_07630.
- 2-Carboxy-2,5-dihydro-5-oxofuran-2-acetate => 2-Oxo-2,3-dihydrofuran-5-acetate. 2-Carboxy-2,5-dihydro-5-oxofuran-2-acetate <=> 2-Oxo-2,3-dihydrofuran-5-acetate + CO2 (R03470, EC 4.1.1.44). Catalysed by 4-carboxymuconolactone decarboxylase: FNZ07_00750, FNZ07_05860, pcaC (FNZ07_07640), FNZ07_12750, FNZ07_26055.
- 4-Hydroxybenzoate => 3,4-Dihydroxybenzoate. 4-Hydroxybenzoate + Oxygen + NADPH + H+ <=> 3,4-Dihydroxybenzoate + NADP+ + H2O (R01298, EC 1.14.13.2). Catalysed by p-hydroxybenzoate 3-monooxygenase: FNZ07_03310, FNZ07_14630.
- 2,3-Dihydroxytoluene => 2-Hydroxy-6-keto-2,4-heptadienoate. 2,3-Dihydroxytoluene + Oxygen <=> 2-Hydroxy-6-keto-2,4-heptadienoate (R04089, EC 1.13.11.2). Catalysed by catechol 2,3-dioxygenase: FNZ07_12195, FNZ07_18415.
- 3-Hydroxybenzaldehyde => 3-Hydroxybenzoate. 3-Hydroxybenzaldehyde + NAD+ + H2O <=> 3-Hydroxybenzoate + NADH + H+ (R07667, EC 1.2.1.28). Catalysed by benzaldehyde dehydrogenase (NAD): FNZ07_01895, FNZ07_08835.
- Phenol => 4-Hydroxybenzoate. 4-Hydroxybenzoate <=> Phenol + CO2 (R01238, EC 4.1.1.61). Catalysed by flavin prenyltransferase: FNZ07_31180.
- epsilon-Caprolactone => 6-Hydroxyhexanoic acid. epsilon-Caprolactone + H2O <=> 6-Hydroxyhexanoic acid (R03751, EC 3.1.1.17, 3.1.1.83). Catalysed by gluconolactonase: FNZ07_07550, FNZ07_16485; epsilon-lactone hydrolase: FNZ07_00730, FNZ07_15750.
- 6-Hydroxyhexanoic acid => Adipate semialdehyde. 6-Hydroxyhexanoic acid + NADP+ <=> Adipate semialdehyde + NADPH + H+ (R05231, EC 1.1.1.2). Catalysed by alcohol dehydrogenase (NADP+): FNZ07_20325.
- 3-Vinylcatechol => 2-Hydroxy-6-oxoocta-2,4,7-trienoate. 3-Vinylcatechol + Oxygen <=> 2-Hydroxy-6-oxoocta-2,4,7-trienoate (R05404, EC 1.13.11.2). Catalysed by catechol 2,3-dioxygenase: FNZ07_12195, FNZ07_18415.
- 2-Chloromaleylacetate => 2-Maleylacetate. 2-Chloromaleylacetate + NADH <=> 2-Maleylacetate + NAD+ + Cl- (R05355, EC 1.3.1.32). Catalysed by maleylacetate reductase: FNZ07_23630.
- (4R,7R)-4-Isopropenyl-7-methyl-2-oxo-oxepanone => (3R)-6-Hydroxy-3-isopropenyl-heptanoate. (4R,7R)-4-Isopropenyl-7-methyl-2-oxo-oxepanone + H2O <=> (3R)-6-Hydroxy-3-isopropenyl-heptanoate (R06390, EC 3.1.1.83). Catalysed by epsilon-lactone hydrolase: FNZ07_00730, FNZ07_15750.
- 3-(3-Hydroxyphenyl)propanoic acid => 3-(2,3-Dihydroxyphenyl)propanoate. 3-(3-Hydroxyphenyl)propanoic acid + Oxygen + NADH + H+ <=> 3-(2,3-Dihydroxyphenyl)propanoate + H2O + NAD+ (R06786, EC 1.14.13.127). Catalysed by 3-(3-hydroxy-phenyl)propionate hydroxylase: FNZ07_03340.
- Phenylpropanoate => cis-3-(Carboxy-ethyl)-3,5-cyclo-hexadiene-1,2-diol. Phenylpropanoate + Oxygen + NADH + H+ <=> cis-3-(Carboxy-ethyl)-3,5-cyclo-hexadiene-1,2-diol + NAD+ (R06782, EC 1.14.12.19). Catalysed by 3-phenylpropionate/trans-cinnamate dioxygenase ferredoxin reductase component: FNZ07_31960.
- 1-Methylnaphthalene => cis-1,2-Dihydroxy-1,2-dihydro-8-methylnaphthalene. 1-Methylnaphthalene + Oxygen + NADH + H+ <=> cis-1,2-Dihydroxy-1,2-dihydro-8-methylnaphthalene + NAD+ (R06909, EC 1.14.12.12). Catalysed by naphthalene 1,2-dioxygenase ferredoxin component: FNZ07_23535, FNZ07_29065.
- 1-Hydroxymethylnaphthalene => 1-Naphthaldehyde. 1-Hydroxymethylnaphthalene + NAD+ <=> 1-Naphthaldehyde + NADH + H+ (R06917, EC 1.1.1.1). Catalysed by S-(hydroxymethyl)glutathione dehydrogenase / alcohol dehydrogenase: FNZ07_29865.
- (2-Naphthyl)methanol => 2-Naphthaldehyde. (2-Naphthyl)methanol + NAD+ <=> 2-Naphthaldehyde + NADH + H+ (R06927, EC 1.1.1.1). Catalysed by S-(hydroxymethyl)glutathione dehydrogenase / alcohol dehydrogenase: FNZ07_29865.
- Nitrobenzene => Catechol. Nitrobenzene + Oxygen + NADH + H+ <=> Catechol + Nitrite + NAD+ (R07706, EC 1.14.12.23). Catalysed by naphthalene 1,2-dioxygenase ferredoxin component: FNZ07_23535, FNZ07_29065.
- 2-Bromomaleylacetate => 2-Maleylacetate. 2-Bromomaleylacetate + NADH + H+ <=> 2-Maleylacetate + NAD+ + Bromide (R07781, EC 1.3.1.32). Catalysed by maleylacetate reductase: FNZ07_23630.
- 2,4-Dinitrotoluene => 4-Methyl-5-nitrocatechol. 2,4-Dinitrotoluene + NADH + Oxygen + H+ <=> 4-Methyl-5-nitrocatechol + NAD+ + Nitrite (R09233, EC 1.14.12.24). Catalysed by naphthalene 1,2-dioxygenase ferredoxin component: FNZ07_23535, FNZ07_29065.

[Modules complete in this genome]
- Homoprotocatechuate degradation, homoprotocatechuate => 2-oxohept-3-enedioate (M00533)
